# Biosynthesis of secondary metabolites - Intestinibaculum porci (part 1 of 2)
KEGG pathway ebm01110
Organism: Intestinibaculum porci (Prokaryotes > Bacteria > other Bacillota > Intestinibaculum)
The steps and any description are KEGG's general ones. This genome's genes are matched to them by orthology.
Only part of this genome's gene assignments is listed here.
Class: Pathway map

Valine/isoleucine biosynthesis, pyruvate => valine / 2-oxobutanoate => isoleucine (module M00019, complete in this genome)
1) Pyruvate <=> (S)-2-Acetolactate. (S)-2-Acetolactate + CO2 <=> 2 Pyruvate (R00226, EC 2.2.1.6). Catalysed by acetolactate synthase I/II/III large subunit: ilvB (SG0102_05680); acetolactate synthase I/III small subunit: ilvH (SG0102_05620).
2) (S)-2-Acetolactate <=> 3-Hydroxy-3-methyl-2-oxobutanoic acid (R05071, EC 1.1.1.86). Catalysed by ketol-acid reductoisomerase: ilvC (SG0102_05630).
3) 3-Hydroxy-3-methyl-2-oxobutanoic acid <=> (R)-2,3-Dihydroxy-3-methylbutanoate. (R)-2,3-Dihydroxy-3-methylbutanoate + NADP+ <=> 3-Hydroxy-3-methyl-2-oxobutanoic acid + NADPH + H+ (R04440, EC 1.1.1.86). Catalysed by ketol-acid reductoisomerase: ilvC.
Alternative to steps 2-3: (S)-2-Acetolactate => (R)-2,3-Dihydroxy-3-methylbutanoate. (R)-2,3-Dihydroxy-3-methylbutanoate + NADP+ <=> (S)-2-Acetolactate + NADPH + H+ (R04439, EC 1.1.1.86). Catalysed by ketol-acid reductoisomerase: ilvC.
4) (R)-2,3-Dihydroxy-3-methylbutanoate <=> 3-Methyl-2-oxobutanoic acid. (R)-2,3-Dihydroxy-3-methylbutanoate <=> 3-Methyl-2-oxobutanoic acid + H2O (R04441, EC 4.2.1.9). Catalysed by dihydroxy-acid dehydratase: ilvD (SG0102_05670).
5) 3-Methyl-2-oxobutanoic acid <=> L-Valine. L-Valine + 2-Oxoglutarate <=> 3-Methyl-2-oxobutanoic acid + L-Glutamate (R01214, EC 2.6.1.42). Catalysed by branched-chain amino acid aminotransferase: ilvK (SG0102_11040).
6) New starting compound: 2-Oxobutanoate <=> (S)-2-Aceto-2-hydroxybutanoate. Pyruvate + 2-Oxobutanoate <=> (S)-2-Aceto-2-hydroxybutanoate + CO2 (R08648, EC 2.2.1.6). Catalysed by acetolactate synthase I/II/III large subunit: ilvB; acetolactate synthase I/III small subunit: ilvH.
7) (S)-2-Aceto-2-hydroxybutanoate <=> (R)-3-Hydroxy-3-methyl-2-oxopentanoate (R05069, EC 1.1.1.86). Catalysed by ketol-acid reductoisomerase: ilvC.
8) (R)-3-Hydroxy-3-methyl-2-oxopentanoate <=> (R)-2,3-Dihydroxy-3-methylpentanoate. (R)-2,3-Dihydroxy-3-methylpentanoate + NADP+ <=> (R)-3-Hydroxy-3-methyl-2-oxopentanoate + NADPH + H+ (R05068, EC 1.1.1.86). Catalysed by ketol-acid reductoisomerase: ilvC.
9) (R)-2,3-Dihydroxy-3-methylpentanoate <=> (S)-3-Methyl-2-oxopentanoic acid. (R)-2,3-Dihydroxy-3-methylpentanoate <=> (S)-3-Methyl-2-oxopentanoic acid + H2O (R05070, EC 4.2.1.9). Catalysed by dihydroxy-acid dehydratase: ilvD.
10) (S)-3-Methyl-2-oxopentanoic acid <=> L-Isoleucine. L-Isoleucine + 2-Oxoglutarate <=> (S)-3-Methyl-2-oxopentanoic acid + L-Glutamate (R02199, EC 2.6.1.42). Catalysed by branched-chain amino acid aminotransferase: ilvK.

Histidine biosynthesis, PRPP => histidine (module M00026, complete in this genome)
1) 5-Phospho-alpha-D-ribose 1-diphosphate <=> 1-(5-Phospho-D-ribosyl)-ATP. 1-(5-Phospho-D-ribosyl)-ATP + Diphosphate <=> ATP + 5-Phospho-alpha-D-ribose 1-diphosphate (R01071, EC 2.4.2.17). Catalysed by ATP phosphoribosyltransferase: hisG (SG0102_06000); ATP phosphoribosyltransferase regulatory subunit: hisZ (SG0102_05990).
2) 1-(5-Phospho-D-ribosyl)-ATP <=> Phosphoribosyl-AMP. 1-(5-Phospho-D-ribosyl)-ATP + H2O <=> Phosphoribosyl-AMP + Diphosphate (R04035, EC 3.6.1.31). Catalysed by phosphoribosyl-AMP cyclohydrolase / phosphoribosyl-ATP pyrophosphohydrolase: hisI (SG0102_06060).
3) Phosphoribosyl-AMP <=> 5-(5-Phospho-D-ribosylaminoformimino)-1-(5-phosphoribosyl)-imidazole-4-carboxamide. Phosphoribosyl-AMP + H2O <=> 5-(5-Phospho-D-ribosylaminoformimino)-1-(5-phosphoribosyl)-imidazole-4-carboxamide (R04037, EC 3.5.4.19). Catalysed by phosphoribosyl-AMP cyclohydrolase / phosphoribosyl-ATP pyrophosphohydrolase: hisI.
4) 5-(5-Phospho-D-ribosylaminoformimino)-1-(5-phosphoribosyl)-imidazole-4-carboxamide <=> N-(5'-Phospho-D-1'-ribulosylformimino)-5-amino-1-(5''-phospho-D-ribosyl)-4-imidazolecarboxamide (R04640, EC 5.3.1.16). Catalysed by phosphoribosylformimino-5-aminoimidazole carboxamide ribotide isomerase: hisA (SG0102_06040).
5) N-(5'-Phospho-D-1'-ribulosylformimino)-5-amino-1-(5''-phospho-D-ribosyl)-4-imidazolecarboxamide <=> D-erythro-1-(Imidazol-4-yl)glycerol 3-phosphate. N-(5'-Phospho-D-1'-ribulosylformimino)-5-amino-1-(5''-phospho-D-ribosyl)-4-imidazolecarboxamide + L-Glutamine <=> D-erythro-1-(Imidazol-4-yl)glycerol 3-phosphate + 1-(5'-Phosphoribosyl)-5-amino-4-imidazolecarboxamide + L-Glutamate (R04558, EC 4.3.2.10). Catalysed by imidazole glycerol-phosphate synthase subunit HisF: hisF (SG0102_06050); imidazole glycerol-phosphate synthase subunit HisH: hisH (SG0102_06030).
6) D-erythro-1-(Imidazol-4-yl)glycerol 3-phosphate <=> 3-(Imidazol-4-yl)-2-oxopropyl phosphate. D-erythro-1-(Imidazol-4-yl)glycerol 3-phosphate <=> 3-(Imidazol-4-yl)-2-oxopropyl phosphate + H2O (R03457, EC 4.2.1.19). Catalysed by imidazoleglycerol-phosphate dehydratase: hisB (SG0102_06020).
7) 3-(Imidazol-4-yl)-2-oxopropyl phosphate <=> L-Histidinol phosphate. L-Histidinol phosphate + 2-Oxoglutarate <=> 3-(Imidazol-4-yl)-2-oxopropyl phosphate + L-Glutamate (R03243, EC 2.6.1.9). Catalysed by histidinol-phosphate aminotransferase: hisC_1 (SG0102_05510), hisC_2 (SG0102_28030).
8) L-Histidinol phosphate <=> L-Histidinol. L-Histidinol phosphate + H2O <=> L-Histidinol + Orthophosphate (R03013, EC 3.1.3.15). Catalysed by histidinol-phosphatase (PHP family): hisK (SG0102_06080), SG0102_26390.
9) L-Histidinol <=> L-Histidinal. L-Histidinol + NAD+ <=> L-Histidinal + NADH + H+ (R03012, EC 1.1.1.23). Catalysed by histidinol dehydrogenase: hisD (SG0102_06010).
10) L-Histidinal <=> L-Histidine. L-Histidinal + H2O + NAD+ <=> L-Histidine + NADH + H+ (R01163, EC 1.1.1.23). Catalysed by histidinol dehydrogenase: hisD.

Lysine biosynthesis, DAP aminotransferase pathway, aspartate => lysine (module M00527, complete in this genome)
1) L-Aspartate <=> 4-Phospho-L-aspartate. ATP + L-Aspartate <=> ADP + 4-Phospho-L-aspartate (R00480, EC 2.7.2.4). Catalysed by aspartate kinase: SG0102_20070.
2) 4-Phospho-L-aspartate <=> L-Aspartate 4-semialdehyde. L-Aspartate 4-semialdehyde + Orthophosphate + NADP+ <=> 4-Phospho-L-aspartate + NADPH + H+ (R02291, EC 1.2.1.11). Catalysed by aspartate-semialdehyde dehydrogenase: asd (SG0102_05000).
3) L-Aspartate 4-semialdehyde <=> (2S,4S)-4-Hydroxy-2,3,4,5-tetrahydrodipicolinate. L-Aspartate 4-semialdehyde + Pyruvate <=> (2S,4S)-4-Hydroxy-2,3,4,5-tetrahydrodipicolinate + H2O (R10147, EC 4.3.3.7). Catalysed by 4-hydroxy-tetrahydrodipicolinate synthase: dapA (SG0102_29890).
4) (2S,4S)-4-Hydroxy-2,3,4,5-tetrahydrodipicolinate <=> 2,3,4,5-Tetrahydrodipicolinate. 2,3,4,5-Tetrahydrodipicolinate + NAD+ + H2O <=> (2S,4S)-4-Hydroxy-2,3,4,5-tetrahydrodipicolinate + NADH + H+ (R04198, EC 1.17.1.8). Catalysed by 4-hydroxy-tetrahydrodipicolinate reductase: dapB1 (SG0102_29880). Alternatively: 2,3,4,5-Tetrahydrodipicolinate + NADP+ + H2O <=> (2S,4S)-4-Hydroxy-2,3,4,5-tetrahydrodipicolinate + NADPH + H+ (R04199, EC 1.17.1.8). Catalysed by 4-hydroxy-tetrahydrodipicolinate reductase: dapB1.
5) 2,3,4,5-Tetrahydrodipicolinate <=> LL-2,6-Diaminoheptanedioate. LL-2,6-Diaminoheptanedioate + 2-Oxoglutarate <=> 2,3,4,5-Tetrahydrodipicolinate + L-Glutamate + H2O (R07613, EC 2.6.1.83). Catalysed by LL-diaminopimelate aminotransferase: SG0102_19790.
6) LL-2,6-Diaminoheptanedioate <=> meso-2,6-Diaminoheptanedioate (R02735, EC 5.1.1.7). Catalysed by diaminopimelate epimerase: dapF (SG0102_25510).
7) meso-2,6-Diaminoheptanedioate <=> L-Lysine. meso-2,6-Diaminoheptanedioate <=> L-Lysine + CO2 (R00451, EC 4.1.1.20). Catalysed by diaminopimelate decarboxylase: lysA_2 (SG0102_29870).

Tryptophan biosynthesis, chorismate => tryptophan (module M00023, complete in this genome)
1) Chorismate <=> Anthranilate. Chorismate + Ammonia <=> Anthranilate + Pyruvate + H2O (R00985, EC 4.1.3.27). Catalysed by anthranilate synthase component I: SG0102_21110; anthranilate synthase component II: pabA (SG0102_21100). Alternatively: Chorismate + L-Glutamine <=> Anthranilate + Pyruvate + L-Glutamate (R00986, EC 4.1.3.27). Catalysed by anthranilate synthase component I: SG0102_21110; anthranilate synthase component II: pabA.
2) Anthranilate <=> N-(5-Phospho-D-ribosyl)anthranilate. N-(5-Phospho-D-ribosyl)anthranilate + Diphosphate <=> Anthranilate + 5-Phospho-alpha-D-ribose 1-diphosphate (R01073, EC 2.4.2.18). Catalysed by anthranilate phosphoribosyltransferase: trpD (SG0102_21090).
3) N-(5-Phospho-D-ribosyl)anthranilate <=> 1-(2-Carboxyphenylamino)-1-deoxy-D-ribulose 5-phosphate (R03509, EC 5.3.1.24). Catalysed by phosphoribosylanthranilate isomerase: trpF (SG0102_21070).
4) 1-(2-Carboxyphenylamino)-1-deoxy-D-ribulose 5-phosphate <=> Indoleglycerol phosphate. 1-(2-Carboxyphenylamino)-1-deoxy-D-ribulose 5-phosphate <=> Indoleglycerol phosphate + CO2 + H2O (R03508, EC 4.1.1.48). Catalysed by indole-3-glycerol phosphate synthase: trpC (SG0102_21080).
5) Indoleglycerol phosphate <=> L-Tryptophan. L-Serine + Indoleglycerol phosphate <=> L-Tryptophan + D-Glyceraldehyde 3-phosphate + H2O (R02722, EC 4.2.1.20). Catalysed by tryptophan synthase alpha chain: trpA (SG0102_21050); tryptophan synthase beta chain: trpB (SG0102_21060).

Threonine biosynthesis, aspartate => homoserine => threonine (module M00018, complete in this genome)
1) L-Aspartate <=> 4-Phospho-L-aspartate. Reaction R00480 (SG0102_20070), as in step 1 of module M00527.
2) 4-Phospho-L-aspartate <=> L-Aspartate 4-semialdehyde. Reaction R02291 (asd), as in step 2 of module M00527.
3) L-Aspartate 4-semialdehyde <=> L-Homoserine. L-Homoserine + NAD+ <=> L-Aspartate 4-semialdehyde + NADH + H+ (R01773, EC 1.1.1.3). Catalysed by homoserine dehydrogenase: SG0102_05030. Alternatively: L-Homoserine + NADP+ <=> L-Aspartate 4-semialdehyde + NADPH + H+ (R01775, EC 1.1.1.3). Catalysed by homoserine dehydrogenase: SG0102_05030.
4) L-Homoserine <=> O-Phospho-L-homoserine. ATP + L-Homoserine <=> ADP + O-Phospho-L-homoserine (R01771, EC 2.7.1.39). Catalysed by homoserine kinase: thrB (SG0102_26410).
5) O-Phospho-L-homoserine <=> L-Threonine. O-Phospho-L-homoserine + H2O <=> L-Threonine + Orthophosphate (R01466, EC 4.2.3.1). Catalysed by threonine synthase: thrC (SG0102_26420).

Leucine biosynthesis, 2-oxoisovalerate => 2-oxoisocaproate (module M00432, complete in this genome)
1) 3-Methyl-2-oxobutanoic acid + Acetyl-CoA <=> alpha-Isopropylmalate. alpha-Isopropylmalate + CoA <=> Acetyl-CoA + 3-Methyl-2-oxobutanoic acid + H2O (R01213, EC 2.3.3.13). Catalysed by 2-isopropylmalate synthase: leuA (SG0102_05610).
2) alpha-Isopropylmalate <=> (2R,3S)-3-Isopropylmalate. alpha-Isopropylmalate <=> 2-Isopropylmaleate + H2O (R03968, EC 4.2.1.33). Catalysed by 3-isopropylmalate/(R)-2-methylmalate dehydratase large subunit: leuC (SG0102_05640); 3-isopropylmalate/(R)-2-methylmalate dehydratase small subunit: leuD (SG0102_05650). Then: (2R,3S)-3-Isopropylmalate <=> 2-Isopropylmaleate + H2O (R04001, EC 4.2.1.33). Catalysed by 3-isopropylmalate/(R)-2-methylmalate dehydratase large subunit: leuC; 3-isopropylmalate/(R)-2-methylmalate dehydratase small subunit: leuD.
3) (2R,3S)-3-Isopropylmalate => 4-Methyl-2-oxopentanoate. (2R,3S)-3-Isopropylmalate + NAD+ <=> (2S)-2-Isopropyl-3-oxosuccinate + NADH + H+ (R04426, EC 1.1.1.85). Catalysed by 3-isopropylmalate dehydrogenase: leuB (SG0102_05660). Then: 4-Methyl-2-oxopentanoate + CO2 <=> (2S)-2-Isopropyl-3-oxosuccinate (R01652). Non-enzymatic.

dTDP-L-Rha biosynthesis, Glc-1P => dTDP-L-Rha (module M00793, complete in this genome)
1) D-Glucose 1-phosphate <=> dTDP-glucose. dTTP + D-Glucose 1-phosphate <=> Diphosphate + dTDP-glucose (R02328, EC 2.7.7.24). Catalysed by glucose-1-phosphate thymidylyltransferase: rfbA (SG0102_22230).
2) dTDP-glucose <=> dTDP-4-oxo-6-deoxy-D-glucose. dTDP-glucose <=> dTDP-4-oxo-6-deoxy-D-glucose + H2O (R06513, EC 4.2.1.46). Catalysed by dTDP-glucose 4,6-dehydratase: SG0102_22220.
3) dTDP-4-oxo-6-deoxy-D-glucose <=> dTDP-4-dehydro-beta-L-rhamnose (R06514, EC 5.1.3.13). Catalysed by dTDP-4-dehydrorhamnose 3,5-epimerase: SG0102_22200.
4) dTDP-4-dehydro-beta-L-rhamnose <=> dTDP-L-rhamnose. dTDP-L-rhamnose + NADP+ <=> dTDP-4-dehydro-beta-L-rhamnose + NADPH + H+ (R02777, EC 1.1.1.133). Catalysed by dTDP-4-dehydrorhamnose reductase: rbfD (SG0102_22210), SG0102_29470.

Cysteine biosynthesis, serine => cysteine (module M00021, complete in this genome)
1) L-Serine <=> O-Acetyl-L-serine. L-Serine + Acetyl-CoA <=> O-Acetyl-L-serine + CoA (R00586, EC 2.3.1.30). Catalysed by serine O-acetyltransferase: SG0102_29680.
2) O-Acetyl-L-serine + Hydrogen sulfide <=> L-Cysteine. O-Acetyl-L-serine + Hydrogen sulfide <=> L-Cysteine + Acetate (R00897, EC 2.5.1.47). Catalysed by cysteine synthase: cysK (SG0102_03400).

C5 isoprenoid biosynthesis, non-mevalonate pathway (module M00096, partly present)
1) D-Glyceraldehyde 3-phosphate + Pyruvate <=> 1-Deoxy-D-xylulose 5-phosphate. Pyruvate + D-Glyceraldehyde 3-phosphate <=> 1-Deoxy-D-xylulose 5-phosphate + CO2 (R05636, EC 2.2.1.7). Catalysed by 1-deoxy-D-xylulose-5-phosphate synthase: dxs (SG0102_15600), SG0102_28200.
2) 1-Deoxy-D-xylulose 5-phosphate <=> 2-C-Methyl-D-erythritol 4-phosphate. 2-C-Methyl-D-erythritol 4-phosphate + NADP+ <=> 1-Deoxy-D-xylulose 5-phosphate + NADPH + H+ (R05688, EC 1.1.1.267). Catalysed by 1-deoxy-D-xylulose-5-phosphate reductoisomerase: dxr2 (SG0102_16040).
3) 2-C-Methyl-D-erythritol 4-phosphate <=> 4-(Cytidine 5'-diphospho)-2-C-methyl-D-erythritol. 2-C-Methyl-D-erythritol 4-phosphate + CTP <=> 4-(Cytidine 5'-diphospho)-2-C-methyl-D-erythritol + Diphosphate (R05633, EC 2.7.7.60). Catalysed by 2-C-methyl-D-erythritol 4-phosphate cytidylyltransferase: ispD (SG0102_28990).
4) 4-(Cytidine 5'-diphospho)-2-C-methyl-D-erythritol <=> 2-Phospho-4-(cytidine 5'-diphospho)-2-C-methyl-D-erythritol. 4-(Cytidine 5'-diphospho)-2-C-methyl-D-erythritol + ATP <=> 2-Phospho-4-(cytidine 5'-diphospho)-2-C-methyl-D-erythritol + ADP (R05634, EC 2.7.1.148). Catalysed by 4-diphosphocytidyl-2-C-methyl-D-erythritol kinase: ispE (SG0102_02270).
5) 2-Phospho-4-(cytidine 5'-diphospho)-2-C-methyl-D-erythritol <=> 2-C-Methyl-D-erythritol 2,4-cyclodiphosphate. 2-Phospho-4-(cytidine 5'-diphospho)-2-C-methyl-D-erythritol <=> 2-C-Methyl-D-erythritol 2,4-cyclodiphosphate + CMP (R05637, EC 4.6.1.12). Catalysed by 2-C-methyl-D-erythritol 2,4-cyclodiphosphate synthase: ispF (SG0102_01620).
6) 2-C-Methyl-D-erythritol 2,4-cyclodiphosphate <=> 1-Hydroxy-2-methyl-2-butenyl 4-diphosphate. 2-C-Methyl-D-erythritol 2,4-cyclodiphosphate + 2 Reduced ferredoxin <=> 1-Hydroxy-2-methyl-2-butenyl 4-diphosphate + H2O + 2 Oxidized ferredoxin (R08689, EC 1.17.7.1). Catalysed by (E)-4-hydroxy-3-methylbut-2-enyl-diphosphate synthase: ispG (SG0102_25210). Alternatively: 1-Hydroxy-2-methyl-2-butenyl 4-diphosphate + H2O + Oxidized flavodoxin <=> 2-C-Methyl-D-erythritol 2,4-cyclodiphosphate + Reduced flavodoxin (R10859, EC 1.17.7.3). Catalysed by (E)-4-hydroxy-3-methylbut-2-enyl-diphosphate synthase: ispG.
7) 1-Hydroxy-2-methyl-2-butenyl 4-diphosphate <=> Isopentenyl diphosphate. 1-Hydroxy-2-methyl-2-butenyl 4-diphosphate + 2 Reduced ferredoxin + 2 H+ <=> Isopentenyl diphosphate + 2 Oxidized ferredoxin + H2O (R05884, EC 1.17.7.4). Catalysed by 4-hydroxy-3-methylbut-2-en-1-yl diphosphate reductase: ispH (SG0102_25290).
8) Isopentenyl diphosphate <=> Dimethylallyl diphosphate. Reaction R01123.

Shikimate pathway, phosphoenolpyruvate + erythrose-4P => chorismate (module M00022, partly present)
1) Phosphoenolpyruvate + D-Erythrose 4-phosphate <=> 2-Dehydro-3-deoxy-D-arabino-heptonate 7-phosphate. Phosphoenolpyruvate + D-Erythrose 4-phosphate + H2O <=> 2-Dehydro-3-deoxy-D-arabino-heptonate 7-phosphate + Orthophosphate (R01826, EC 2.5.1.54). Catalysed by 3-deoxy-7-phosphoheptulonate synthase: SG0102_08910.
2) 2-Dehydro-3-deoxy-D-arabino-heptonate 7-phosphate <=> 3-Dehydroquinate. 2-Dehydro-3-deoxy-D-arabino-heptonate 7-phosphate <=> 3-Dehydroquinate + Orthophosphate (R03083, EC 4.2.3.4). Catalysed by 3-dehydroquinate synthase: aroB (SG0102_11790).
3) 3-Dehydroquinate <=> 3-Dehydroshikimate. 3-Dehydroquinate <=> 3-Dehydroshikimate + H2O (R03084, EC 4.2.1.10). Catalysed by 3-dehydroquinate dehydratase I: aroD (SG0102_05310).
4) 3-Dehydroshikimate <=> Shikimate. Reaction R02413.
5) Shikimate <=> Shikimate 3-phosphate. ATP + Shikimate <=> ADP + Shikimate 3-phosphate (R02412, EC 2.7.1.71). Catalysed by shikimate kinase: aroK (SG0102_11830).
6) Shikimate 3-phosphate <=> 5-O-(1-Carboxyvinyl)-3-phosphoshikimate. Phosphoenolpyruvate + Shikimate 3-phosphate <=> Orthophosphate + 5-O-(1-Carboxyvinyl)-3-phosphoshikimate (R03460, EC 2.5.1.19). Catalysed by 3-phosphoshikimate 1-carboxyvinyltransferase: aroA (SG0102_11800).
7) 5-O-(1-Carboxyvinyl)-3-phosphoshikimate <=> Chorismate. 5-O-(1-Carboxyvinyl)-3-phosphoshikimate <=> Chorismate + Orthophosphate (R01714, EC 4.2.3.5). Catalysed by chorismate synthase: aroC (SG0102_11810).

Heme biosynthesis, plants and bacteria, glutamate => heme (module M00121, partly present)
1) L-Glutamate <=> L-Glutamyl-tRNA(Glu). tRNA(Glu) + L-Glutamate + ATP <=> L-Glutamyl-tRNA(Glu) + Diphosphate + AMP (R05578, EC 6.1.1.17, 6.1.1.24). Catalysed by glutamyl-tRNA synthetase: gltX (SG0102_03420).
2) L-Glutamyl-tRNA(Glu) <=> (S)-4-Amino-5-oxopentanoate. Reaction R04109.
3) (S)-4-Amino-5-oxopentanoate <=> 5-Aminolevulinate. Reaction R02272.
4) 5-Aminolevulinate <=> Porphobilinogen. 2 5-Aminolevulinate <=> Porphobilinogen + 2 H2O (R00036, EC 4.2.1.24). Catalysed by porphobilinogen synthase: SG0102_08530.
5) Porphobilinogen <=> Hydroxymethylbilane. 4 Porphobilinogen + H2O <=> Hydroxymethylbilane + 4 Ammonia (R00084, EC 2.5.1.61). Catalysed by hydroxymethylbilane synthase: hemC (SG0102_08510).
6) Hydroxymethylbilane <=> Uroporphyrinogen III. Hydroxymethylbilane <=> Uroporphyrinogen III + H2O (R03165, EC 4.2.1.75). Catalysed by uroporphyrinogen III methyltransferase / synthase: cobA_hemD (SG0102_08520).
7) Uroporphyrinogen III <=> Coproporphyrinogen III. Reaction R03197.
8) Coproporphyrinogen III <=> Protoporphyrinogen IX. Reaction R03220 or R06895.
9) Protoporphyrinogen IX <=> Protoporphyrin. Protoporphyrinogen IX + 3 Quinone <=> Protoporphyrin + 3 Hydroquinone (R09489, EC 1.3.5.3). Catalysed by menaquinone-dependent protoporphyrinogen oxidase: SG0102_24360.
10) Protoporphyrin <=> Heme. Reaction R00310.

Siroheme biosynthesis, glutamyl-tRNA => siroheme (module M00846, partly present)
1) L-Glutamyl-tRNA(Glu) <=> (S)-4-Amino-5-oxopentanoate. Reaction R04109.
2) (S)-4-Amino-5-oxopentanoate <=> 5-Aminolevulinate. Reaction R02272.
3) 5-Aminolevulinate <=> Porphobilinogen. Reaction R00036 (SG0102_08530), as in step 4 of module M00121.
4) Porphobilinogen <=> Hydroxymethylbilane. Reaction R00084 (hemC), as in step 5 of module M00121.
5) Hydroxymethylbilane <=> Uroporphyrinogen III. Reaction R03165 (cobA_hemD), as in step 6 of module M00121.
6) Uroporphyrinogen III <=> Precorrin 2. 2 S-Adenosyl-L-methionine + Uroporphyrinogen III <=> 2 S-Adenosyl-L-homocysteine + Precorrin 2 (R03194, EC 2.1.1.107). Catalysed by uroporphyrinogen III methyltransferase / synthase: cobA_hemD.
7) Precorrin 2 <=> Sirohydrochlorin. Precorrin 2 + NAD+ <=> Sirohydrochlorin + NADH + H+ (R03947, EC 1.3.1.76). Catalysed by precorrin-2 dehydrogenase: SG0102_08500.
8) Sirohydrochlorin <=> Siroheme. Reaction R02864.

Ornithine-ammonia cycle (module M00978, partly present)
1) Ammonia <=> L-Glutamine. ATP + L-Glutamate + Ammonia <=> ADP + Orthophosphate + L-Glutamine (R00253, EC 6.3.1.2). Catalysed by glutamine synthetase: SG0102_03640.
2) L-Glutamine <=> Carbamoyl phosphate. 2 ATP + L-Glutamine + HCO3- + H2O <=> 2 ADP + Orthophosphate + L-Glutamate + Carbamoyl phosphate (R00575, EC 6.3.5.5). Catalysed by carbamoyl-phosphate synthase large subunit: carB1 (SG0102_01860); carbamoyl-phosphate synthase small subunit: carA (SG0102_01850).
3) Carbamoyl phosphate <=> L-Citrulline. Carbamoyl phosphate + L-Ornithine <=> Orthophosphate + L-Citrulline (R01398, EC 2.1.3.3). Catalysed by ornithine carbamoyltransferase: arcB1 (SG0102_19990).
4) L-Citrulline <=> N-(L-Arginino)succinate. ATP + L-Citrulline + L-Aspartate <=> AMP + Diphosphate + N-(L-Arginino)succinate (R01954, EC 6.3.4.5). Catalysed by argininosuccinate synthase: SG0102_01320.
5) N-(L-Arginino)succinate <=> L-Arginine. N-(L-Arginino)succinate <=> Fumarate + L-Arginine (R01086, EC 4.3.2.1). Catalysed by argininosuccinate lyase: SG0102_01330.
6) L-Arginine <=> CO2 + Ammonia. Reaction R13308.

C10-C20 isoprenoid biosynthesis, bacteria (module M00364, partly present)
1) Dimethylallyl diphosphate + Isopentenyl diphosphate <=> Geranyl diphosphate. Dimethylallyl diphosphate + Isopentenyl diphosphate <=> Diphosphate + Geranyl diphosphate (R01658, EC 2.5.1.1). Catalysed by geranylgeranyl diphosphate synthase, type II: ispA (SG0102_15610).
2) Geranyl diphosphate + Isopentenyl diphosphate <=> trans,trans-Farnesyl diphosphate. Geranyl diphosphate + Isopentenyl diphosphate <=> Diphosphate + trans,trans-Farnesyl diphosphate (R02003, EC 2.5.1.10). Catalysed by geranylgeranyl diphosphate synthase, type II: ispA.
3) trans,trans-Farnesyl diphosphate + Isopentenyl diphosphate <=> Geranylgeranyl diphosphate. trans,trans-Farnesyl diphosphate + Isopentenyl diphosphate <=> Diphosphate + Geranylgeranyl diphosphate (R02061, EC 2.5.1.29). Catalysed by geranylgeranyl diphosphate synthase, type II: ispA.

Trehalose biosynthesis, D-glucose-1P => trehalose (module M00565, partly present)
1) D-Glucose 1-phosphate <=> ADP-glucose. ATP + D-Glucose 1-phosphate <=> Diphosphate + ADP-glucose (R00948, EC 2.7.7.27). Catalysed by glucose-1-phosphate adenylyltransferase: glgC_1 (SG0102_06910), glgC_2 (SG0102_06920).
2) ADP-glucose <=> Amylose. ADP-glucose + Amylose <=> ADP + Amylose (R02421, EC 2.4.1.21). Catalysed by starch synthase: glgA (SG0102_06930), SG0102_27810.
3) Amylose <=> Starch (R02110, EC 2.4.1.18). Catalysed by 1,4-alpha-glucan branching enzyme: glgB_1 (SG0102_20990), glgB_2 (SG0102_25870).
4) Starch <=> Maltodextrin. Reaction R11261.
5) Maltodextrin <=> 1-alpha-D-[(1->4)-alpha-D-Glucosyl](n-1)-alpha-D-glucopyranoside. Reaction R01824.
6) 1-alpha-D-[(1->4)-alpha-D-Glucosyl](n-1)-alpha-D-glucopyranoside <=> alpha,alpha-Trehalose. Reaction R11256.

Further reactions
2-Phosphoglycolate <=> Glycolate. 2-Phosphoglycolate + H2O <=> Glycolate + Orthophosphate (R01334, EC 3.1.3.18). Catalysed by phosphoglycolate phosphatase: SG0102_08790, SG0102_24630.
Glyoxylate + L-Glutamate <=> 2-Oxoglutarate + Glycine. Glycine + 2-Oxoglutarate <=> Glyoxylate + L-Glutamate (R00372, EC 2.6.1.-). Catalysed by 2-aminoadipate transaminase: SG0102_04050.
Glycine <=> L-Serine. 5,10-Methylenetetrahydrofolate + Glycine + H2O <=> Tetrahydrofolate + L-Serine (R00945, EC 2.1.2.1). Catalysed by glycine hydroxymethyltransferase: glyA (SG0102_29810).
5-Amino-6-(5'-phospho-D-ribitylamino)uracil <=> 5-Amino-6-(1-D-ribitylamino)uracil. 5-Amino-6-(5'-phospho-D-ribitylamino)uracil + H2O <=> 5-Amino-6-(1-D-ribitylamino)uracil + Orthophosphate (R07280, EC 3.1.3.104). Catalysed by FMN hydrolase / 5-amino-6-(5-phospho-D-ribitylamino)uracil phosphatase: SG0102_09960.
Riboflavin <=> FMN. ATP + Riboflavin <=> ADP + FMN (R00549, EC 2.7.1.26). Catalysed by riboflavin kinase / FMN adenylyltransferase: ribC (SG0102_19280).
FMN <=> FAD. ATP + FMN <=> Diphosphate + FAD (R00161, EC 2.7.7.2). Catalysed by riboflavin kinase / FMN adenylyltransferase: ribC.
D-Fructose 6-phosphate <=> D-Mannose 6-phosphate. D-Mannose 6-phosphate <=> D-Fructose 6-phosphate (R00772, EC 5.3.1.8). Catalysed by mannose-6-phosphate isomerase: pmi (SG0102_13830).
Indoleglycerol phosphate <=> Indole. Indoleglycerol phosphate <=> Indole + D-Glyceraldehyde 3-phosphate (R02340, EC 4.2.1.20). Catalysed by tryptophan synthase alpha chain: trpA; tryptophan synthase beta chain: trpB.
L-Methionine <=> S-Adenosyl-L-methionine. Orthophosphate + Diphosphate + S-Adenosyl-L-methionine <=> ATP + L-Methionine + H2O (R00177, EC 2.5.1.6). Catalysed by S-adenosylmethionine synthetase: metK (SG0102_20490).
2-[(L-Alanin-3-ylcarbamoyl)methyl]-2-hydroxybutanedioate <=> 2-[(2-Aminoethylcarbamoyl)methyl]-2-hydroxybutanedioate. 2-[(L-Alanin-3-ylcarbamoyl)methyl]-2-hydroxybutanedioate <=> 2-[(2-Aminoethylcarbamoyl)methyl]-2-hydroxybutanedioate + CO2 (R12309, EC 4.1.1.117). Catalysed by 2-[(L-alanin-3-ylcarbamoyl)methyl]-2-hydroxybutanedioate decarboxylase: lysA_1 (SG0102_00780).
Acetyl-CoA + Oxaloacetate <=> Citrate. Citrate + CoA <=> Acetyl-CoA + H2O + Oxaloacetate (R00351, EC 2.3.3.1). Catalysed by citrate synthase: SG0102_11000.
Citrate <=> cis-Aconitate. Citrate <=> cis-Aconitate + H2O (R01325, EC 4.2.1.3). Catalysed by aconitate hydratase: SG0102_04030.
cis-Aconitate <=> Isocitrate. Isocitrate <=> cis-Aconitate + H2O (R01900, EC 4.2.1.3). Catalysed by aconitate hydratase: SG0102_04030.
2-Dehydropantoate <=> (R)-Pantoate. (R)-Pantoate + NADP+ <=> 2-Dehydropantoate + NADPH + H+ (R02472, EC 1.1.1.169). Catalysed by 2-dehydropantoate 2-reductase: SG0102_15440, arbA (SG0102_29860).
Chorismate <=> Prephenate (R01715, EC 5.4.99.5). Catalysed by chorismate mutase / prephenate dehydratase: pheA (SG0102_11820).
Prephenate <=> Phenylpyruvate. Prephenate <=> Phenylpyruvate + H2O + CO2 (R01373, EC 4.2.1.51). Catalysed by chorismate mutase / prephenate dehydratase: pheA.
